Purine metabolism in Dorea formicigenerans (metagenomic species pangenome msp_0506)
Subsystem of Gut microbiome atlas model msp_0506, a genome-scale metabolic model of Dorea formicigenerans (metagenomic species pangenome msp_0506). It holds 74 reactions.
The model file names no subsystems; reactions are grouped by the subsystem or pathway that their identifiers have in BiGG, VMH, KEGG or MetaCyc, so a group may be only a fragment of its pathway.

1. ATP phosphohydrolase (protein-secreting), EC 3.6.1.3, 3.6.1.5, 3.6.1.8, 3.6.1.15, 3.6.3.1, 3.6.3.2, 3.6.3.3, 3.6.3.4, 3.6.3.5, 3.6.3.6, 3.6.3.7, 3.6.3.8, 3.6.3.9, 3.6.3.10, 3.6.3.11, 3.6.3.12, 3.6.3.14, 3.6.3.15, 3.6.3.16, 3.6.3.17, 3.6.3.18, 3.6.3.19, 3.6.3.20, 3.6.3.21, 3.6.3.22, 3.6.3.23, 3.6.3.24, 3.6.3.25, 3.6.3.26, 3.6.3.27, 3.6.3.28, 3.6.3.29, 3.6.3.30, 3.6.3.31, 3.6.3.32, 3.6.3.33, 3.6.3.34, 3.6.3.35, 3.6.3.36, 3.6.3.37, 3.6.3.38, 3.6.3.39, 3.6.3.40, 3.6.3.41, 3.6.3.42, 3.6.3.43, 3.6.3.44, 3.6.3.46, 3.6.3.47, 3.6.3.48, 3.6.3.49, 3.6.3.50, 3.6.3.51, 3.6.3.52, 3.6.3.53, 3.6.4.1, 3.6.4.2, 3.6.4.3, 3.6.4.4, 3.6.4.5, 3.6.4.6, 3.6.4.7, 3.6.4.8, 3.6.4.9, 3.6.4.10, 3.6.4.11, 3.6.1.-
   H2O + ATP → ADP + Phosphate + H+  (cytosol)

2. ATP pyrophosphate-lyase (cyclizing), EC 4.6.1.1
   ATP → PPi + cAMP  (cytosol)

3. P1,P4-Bis(5'-nucleosyl)-tetraphosphate nucleotidebisphosphohydrolase, EC 3.6.1.41
   H2O + AppppA → 2 ADP  (cytosol)

4. ATP:AMP phosphotransferase, EC 2.7.4.3
   ATP + AMP ⇌ 2 ADP  (cytosol)

5. ATP:carbamate phosphotransferase, EC 2.7.2.2
   ATP + CO2 + NH3 ⇌ ADP + H+ + Carbamoylphosphate  (cytosol)

6. AMP phosphoribohydrolase, EC 3.2.2.4
   H2O + AMP ⇌ ribose-5-phosphate + Adenine  (cytosol)

7. AMP:pyrophosphate phosphoribosyltransferase, EC 2.4.2.7, 2.4.2.8
   PRPP + Adenine → PPi + AMP  (cytosol)

8. Adenosine ribohydrolase, EC 3.2.2.1, 3.2.2.7, 3.2.2.8
   H2O + Adenosine ⇌ D-Ribose + Adenine  (cytosol)

9. Guanosine ribohydrolase, EC 3.2.2.1, 3.2.2.8
   H2O + Guanosine ⇌ D-Ribose + Guanine  (cytosol)

10. Inosine ribohydrolase, EC 3.2.2.1, 3.2.2.2, 3.2.2.8
   H2O + Inosine ⇌ D-Ribose + HYXN  (cytosol)

11. Xanthosine ribohydrolase, EC 3.2.2.1, 3.2.2.8
   H2O + Xanthosine ⇌ D-Ribose + XAN  (cytosol)

12. Xanthine:NAD+ oxidoreductase, EC 1.17.1.4, 1.1.1.204
   H2O + NAD + HYXN ⇌ NADH + H+ + XAN  (cytosol)

13. xanthine:NAD+ oxidoreductase, EC 1.17.1.4, 1.1.1.204
   H2O + NAD + XAN → NADH + H+ + Urate  (cytosol)

14. XMP:pyrophosphate phosphoribosyltransferase, EC 2.4.2.22, 2.4.2.8
   PRPP + XAN → PPi + XMP  (cytosol)

15. IMP:NAD+ oxidoreductase, EC 1.1.1.205
   H2O + NAD + IMP ⇌ NADH + H+ + XMP  (cytosol)

16. Xanthosine-5'-phosphate:ammonia ligase (AMP-forming), EC 6.3.4.1, 6.3.5.2
   ATP + NH3 + XMP ⇌ PPi + AMP + H+ + GMP  (cytosol)

17. ATP:(d)GMP phosphotransferase, EC 2.7.4.8
   ATP + GMP ⇌ ADP + GDP  (cytosol)

18. Guanosine 5'-monophosphate phosphohydrolase, EC 3.1.3.5, 3.1.3.5
   H2O + GMP → Phosphate + H+ + Guanosine  (cytosol)

19. guanosine:orthophosphate ribosyltransferase, EC 2.4.2.1, 2.4.2.15
   Phosphate + H+ + Guanosine ⇌ Guanine + Ribose 1-phosphate  (cytosol)

20. GMP:pyrophosphate phosphoribosyltransferase, EC 2.4.2.7, 2.4.2.8, 2.4.2.22
   PRPP + Guanine → PPi + GMP  (cytosol)

21. Deoxyguanosine:orthophosphate ribosyltransferase, EC 2.4.2.1, 2.4.2.4
   Phosphate + H+ + Deoxyguanosine ⇌ Guanine + deoxyribose-1-phosphate  (cytosol)

22. Deoxyadenosine:orthophosphate ribosyltransferase, EC 2.4.2.1, 2.4.2.4
   Phosphate + H+ + Deoxyadenosine ⇌ Adenine + deoxyribose-1-phosphate  (cytosol)

23. Adenosine:orthophosphate ribosyltransferase, EC 2.4.2.1
   Phosphate + H+ + Adenosine ⇌ Adenine + Ribose 1-phosphate  (cytosol)

24. inosine:orthophosphate ribosyltransferase, EC 2.4.2.1, 2.4.2.15
   Phosphate + H+ + Inosine ⇌ HYXN + Ribose 1-phosphate  (cytosol)

25. IMP:pyrophosphate phosphoribosyltransferase, EC 2.4.2.8
   PRPP + HYXN → PPi + IMP  (cytosol)

26. Inosine 5'-monophosphate phosphohydrolase, EC 3.1.3.5, 3.1.3.5
   H2O + IMP → Phosphate + H+ + Inosine  (cytosol)

27. IMP 1,2-hydrolase (decyclizing), EC 3.5.4.10
   H2O + IMP ⇌ FAICAR  (cytosol)

28. IMP:L-aspartate ligase (GDP-forming), EC 6.3.4.4
   GTP + L-Aspartate + IMP ⇌ Phosphate + GDP + 2 H+ + Adenylosuccinate  (cytosol)

29. N6-(1,2-Dicarboxyethyl)AMP AMP-lyase, EC 4.3.2.2
   Adenylosuccinate ⇌ AMP + Fumarate  (cytosol)

30. 1-(5'-Phosphoribosyl)-5-amino-4-(N-succinocarboxamide)-imidazole, EC 4.3.2.2
   SAICAR ⇌ Fumarate + AICAR  (cytosol)

31. 10-Formyltetrahydrofolate:5'-phosphoribosyl-5-amino-4-, EC 2.1.2.3
   10-Formyltetrahydrofolate + AICAR → Tetrahydrofolate + FAICAR  (cytosol)

32. Deoxyinosine:orthophosphate ribosyltransferase, EC 2.4.2.1, 2.4.2.4
   Phosphate + H+ + Deoxyinosine ⇌ HYXN + deoxyribose-1-phosphate  (cytosol)

33. Xanthosine:orthophosphate ribosyltransferase, EC 2.4.2.1
   Phosphate + H+ + Xanthosine ⇌ XAN + Ribose 1-phosphate  (cytosol)

34. Xanthosine-5'-phosphate:L-glutamine amido-ligase (AMP-forming), EC 6.3.5.2
   H2O + ATP + L-Glutamine + XMP → PPi + AMP + L-Glutamate + H+ + GMP  (cytosol)

35. Xanthosine 5'-phosphate phosphohydrolase, EC 3.1.3.5, 3.1.3.5
   H2O + XMP → Phosphate + H+ + Xanthosine  (cytosol)

36. Adenosine 5'-monophosphate phosphohydrolase, EC 3.1.3.5, 3.1.3.5
   H2O + AMP → Phosphate + H+ + Adenosine  (cytosol)

37. ATP:adenosine 5'-phosphotransferase, EC 2.7.1.20, 2.7.1.74
   ATP + Adenosine → ADP + AMP  (cytosol)

38. Adenosine aminohydrolase, EC 3.5.4.4
   H2O + H+ + Adenosine → NH3 + Inosine  (cytosol)

39. P1,P4-Bis(5'-adenosyl) tetraphosphate nucleotidohydrolase, EC 3.6.1.17
   H2O + AppppA → ATP + AMP  (cytosol)

40. Guanosine 5'-triphosphate pyrophosphohydrolase, EC 3.6.1.8, 3.6.1.19
   H2O + GTP → PPi + GMP  (cytosol)

41. ATP:GTP 3'-pyrophosphotransferase, EC 2.7.6.5
   ATP + GTP → AMP + Guanosine 5'-triphosphate,3'-diphosphate  (cytosol)

42. Guanosine 3'-diphosphate 5'-triphosphate 5'-phosphohydrolase, EC 3.6.1.11, 3.6.1.40
   H2O + Guanosine 5'-triphosphate,3'-diphosphate → Phosphate + H+ + Guanosine 3',5'-bis(diphosphate)  (cytosol)

43. Guanosine-3',5'-bis(diphosphate) 3'-pyrophosphohydrolase, EC 3.1.7.2
   H2O + Guanosine 3',5'-bis(diphosphate) → PPi + GDP  (cytosol)

44. GTP:pyruvate O2-phosphotransferase, EC 2.7.1.40
   GDP + Phosphoenolpyruvate → Pyruvate + GTP  (cytosol)

45. GTP pyrophosphate-lyase (cyclizing), EC 4.6.1.1, 4.6.1.2
   GTP → PPi + cGMP  (cytosol)

46. Inosine 5'-triphosphate pyrophosphohydrolase, EC 3.6.1.8, 3.6.1.19
   H2O + ITP → PPi + IMP  (cytosol)

47. ADPribose ribophosphohydrolase, EC 3.6.1.13
   H2O + ADPribose → AMP + ribose-5-phosphate  (cytosol)

48. 5-Phosphoribosylamine:pyrophosphate phosphoribosyltransferase, EC 2.4.2.14
   H2O + L-Glutamine + PRPP → PPi + L-Glutamate + 5-Phosphoribosylamine  (cytosol)

49. 5-Phospho-D-ribosylamine:glycine ligase (ADP-forming), EC 6.3.4.13
   ATP + Glycine + 5-Phosphoribosylamine → ADP + Phosphate + H+ + GAR  (cytosol)

50. 10-Formyltetrahydrofolate:5'-phosphoribosylglycinamide, EC 2.1.2.2
   10-Formyltetrahydrofolate + GAR → H+ + Tetrahydrofolate + N-Formyl-GAR  (cytosol)

51. 5'-Phosphoribosylformylglycinamide:L-glutamine amido-ligase, EC 6.3.5.3
   H2O + ATP + L-Glutamine + N-Formyl-GAR → ADP + Phosphate + L-Glutamate + H+ + 5'-Phosphoribosylformylglycinamidine  (cytosol)

52. 2-(Formamido)-N1-(5-phosphoribosyl)acetamidine cyclo-ligase, EC 6.3.3.1
   ATP + 5'-Phosphoribosylformylglycinamidine ⇌ ADP + Phosphate + H+ + AIR  (cytosol)

53. P1,P4-Bis(5'-nucleosyl)-tetraphosphate nucleotidohydrolase, EC 3.6.1.17
   H2O + GppppG → GTP + GMP  (cytosol)

54. allantoate amidinohydrolase (decarboxylating), EC 3.5.3.9
   H2O + 2 H+ + Allantoate → CO2 + NH3 + Ureidoglycine  (cytosol)

55. Ureidoglycine aminohydrolase, EC 3.5.3.9
   H2O + Ureidoglycine ⇌ NH3 + Ureidoglycolate  (cytosol)

56. (S)-Ureidoglycolate:NADP+ oxidoreductase, EC 1.1.1.154
   NADP + Ureidoglycolate ⇌ NADPH + H+ + Oxalurate  (cytosol)

57. (S)-Ureidoglycolate:NAD+ oxidoreductase, EC 1.1.1.154
   NADH + H+ + Oxalurate → NAD + Ureidoglycolate  (cytosol)

58. Deoxyadenosine aminohydrolase, EC 3.5.4.4
   H2O + H+ + Deoxyadenosine → NH3 + Deoxyinosine  (cytosol)

59. P1,P4-Bis(5'-nucleosyl)-tetraphosphate nucleotidohydrolase, EC 3.6.1.17
   H2O + XppppX → XMP + XTP  (cytosol)

60. XTP pyrophosphohydrolase, EC 3.6.1.19
   H2O + XTP → PPi + XMP  (cytosol)

61. 2'-Deoxyinosine-5'-triphosphate pyrophosphohydrolase, EC 3.6.1.19
   H2O + dITP → PPi + dIMP  (cytosol)

62. 2',3'-Cyclic AMP 3'-nucleotidohydrolase, EC 3.1.4.16
   H2O + 2',3'-Cyclic AMP → 3'-AMP  (cytosol)

63. 3'-Adenosine monophosphate phosphohydrolase, EC 3.1.3.6
   H2O + 3'-AMP → Phosphate + H+ + Adenosine  (cytosol)

64. 1-(5'-Phosphoribosyl)-5-amino-4-imidazolecarboxamide:pyrophosphate, EC 2.4.2.7
   PRPP + 5-Amino-4-imidazolecarboxyamide → PPi + AICAR  (cytosol)

65. 1-(5-Phosphoribosyl)-5-amino-4-carboxyimidazole:L-aspartate ligase, EC 6.3.2.6
   ATP + L-Aspartate + 5'-Phosphoribosyl-4-carboxy-5-aminoimidazole → ADP + Phosphate + 2 H+ + SAICAR  (cytosol)

66. 2',3'-Cyclic GMP 3'-nucleotidohydrolase, EC 3.1.4.16
   H2O + 2',3'-Cyclic GMP → Gp  (cytosol)

67. Guanosine 3'-phosphate phosphohydrolase, EC 3.1.3.6
   H2O + Gp → Phosphate + H+ + Guanosine  (cytosol)

68. 5-carboxyamino-1-(5-phospho-D-ribosyl)imidazole carboxymutase, EC 5.4.99.18
   5'-Phosphoribosyl-4-carboxy-5-aminoimidazole → H+ + 5-phosphoribosyl-5-carboxyaminoimidazole  (cytosol)

69. Ribonucleotide reductase: GTP, EC 1.17.4.2
   GTP + trdrd → H2O + dGTP + trdox  (cytosol)

70. 2'-Deoxyguanosine 5'-triphosphate pyrophosphohydrolase, EC 3.6.1.19
   H2O + dGTP → PPi + dGMP  (cytosol)

71. 2'-Deoxyguanosine 5'-monophosphate phosphohydrolase, EC 3.1.3.5, 3.1.3.5
   H2O + dGMP → Phosphate + H+ + Deoxyguanosine  (cytosol)

72. dGTP triphosphohydrolase, EC 3.1.5.1
   H+ + Deoxyguanosine + Triphosphate → H2O + dGTP  (cytosol)

73. ATP:(d)GMP phosphotransferase, EC 2.7.4.12, 2.7.4.8
   ATP + dGMP ⇌ ADP + dGDP  (cytosol)

74. dATP:pyruvate O2-phosphotransferase, EC 2.7.1.40
   Phosphoenolpyruvate + dGDP → Pyruvate + dGTP  (cytosol)